O-Antigen repeat unit biosynthesis - Cyanobacterium endosymbiont of Epithemia turgida
KEGG pathway ceo00542
Organism: Cyanobacterium endosymbiont of Epithemia turgida (Prokaryotes > Bacteria > Cyanobacteriota > unclassified Cyanobacteria)
Projected from a reference pathway through KEGG orthologs, so not all of it need apply to this organism.
Class: Metabolism > Glycan biosynthesis and metabolism

O-antigen is a repetitive glycan polymer synthesized as the most variable part in the lipopolysaccharide (LPS) biosynthesis (map00541). Structural diversity of O-antigen repeat units results from genetic diversity as summarized here for completely sequenced Escherichia coli genomes, many of which are for pathogenic strains.

Genes
* ETSB_1875: glycosyl transferase family protein [K02851; EC 2.7.8.33, 2.7.8.35]
